One subsystem of bin44.fa_assembly.RAST.mdl (vicru93/Community-scale-metabolic-modelling-in-AD), a genome-scale metabolic model of an organism or community that the file does not name: 3 reactions and 7 genes.
The model file names no subsystems; reactions are grouped by the subsystem or pathway that their identifiers have in BiGG, VMH, KEGG or MetaCyc, so a group may be only a fragment of its pathway.

- Acetate + Butyryl-CoA => Acetyl-CoA + Butyrate in the cytosol. Butanoyl-CoA:acetate CoA-transferase (EC 2.8.3.8), encoded by bin44.fa_assembly.RAST.CDS.751 or (bin44.fa_assembly.RAST.CDS.752_mRNA and bin44.fa_assembly.RAST.CDS.752).
- ATP + CoA + Acetoacetate => PPi + AMP + H+ + Acetoacetyl-CoA in the cytosol. Acetoacetate:CoA ligase (AMP-forming) (EC 6.2.1.16), encoded by bin44.fa_assembly.RAST.CDS.2067 and bin44.fa_assembly.RAST.CDS.2067_mRNA.
- Phosphate + Butyryl-CoA => CoA + Butanoylphosphate in the cytosol. butanoyl-CoA:phosphate butanoyltransferase (EC 2.3.1.19), encoded by bin44.fa_assembly.RAST.CDS.237_mRNA and bin44.fa_assembly.RAST.CDS.237.

Subsystem: Butanoate metabolism